One subsystem of CS_bin_1_pep (JianfengLiu1/Biohydrogen_GEMs_iMeta), a genome-scale metabolic model of an organism or community that the file does not name: 12 reactions and 12 genes.
The model file names no subsystems; reactions are grouped by the subsystem or pathway that their identifiers have in BiGG, VMH, KEGG or MetaCyc, so a group may be only a fragment of its pathway.

- Citrate <=> Isocitrate in the cytosol. Aconitate hydratase (EC 4.2.1.3), encoded by CS_bin_1_GM001809.
- Cis-Aconitate + H2O <=> Isocitrate in the cytosol. Aconitase (half-reaction B, Isocitrate hydro-lyase) (EC 4.2.1.3), encoded by CS_bin_1_GM001809.
- Isocitrate + NADP+ <=> 2-Oxoglutarate + CO2 + NADPH in the cytosol. Isocitrate dehydrogenase (NADP) (EC 1.1.1.42), encoded by CS_bin_1_GM001292 or CS_bin_1_GM001436.
- 2-Oxoglutarate + CoA + NAD+ => CO2 + NADH + Succinyl-CoA in the cytosol. 2-Oxogluterate dehydrogenase (EC 1.2.1.52, 1.2.4.2, 1.8.1.4, 2.3.1.61), encoded by CS_bin_1_GM000024 or CS_bin_1_GM000896 or (CS_bin_1_GM000024 and CS_bin_1_GM001143).
- ATP + CoA + Succinate <=> ADP + Phosphate + Succinyl-CoA in the cytosol. Succinyl-CoA synthetase (ADP-forming) (EC 6.2.1.5), encoded by CS_bin_1_GM000908 or (CS_bin_1_GM000908 and CS_bin_1_GM000909).
- 2-Oxoglutarate + H+ => CO2 + Succinic semialdehyde in the cytosol. 2 oxoglutarate decarboxylase (EC 4.1.1.71), encoded by CS_bin_1_GM001764.
- Citrate <=> Cis-Aconitate + H2O in the cytosol. Aconitase (half-reaction A, Citrate hydro-lyase) (EC 4.2.1.3), encoded by CS_bin_1_GM001809.
- CoA + S Succinyldihydrolipoamide => Dihydrolipoamide + Succinyl-CoA in the cytosol. Oxoglutarate dehydrogenase (dihydrolipoamide S-succinyltransferase) (EC 2.3.1.61), encoded by CS_bin_1_GM000024.
- Citrate => Acetate + Oxaloacetate in the cytosol. Citrate lyase (EC 4.1.3.6), encoded by CS_bin_1_GM001720.
- L-Malate + NAD+ <=> H+ + NADH + Oxaloacetate in the cytosol. Malate dehydrogenase (EC 1.1.1.299, 1.1.1.37), encoded by CS_bin_1_GM001293.
- 2-Demethylmenaquinol 8 + Fumarate => 2-Demethylmenaquinone 8 + Succinate in the cytosol. Fumarate reductase (EC 1.3.99.1), no gene assigned.
- Fumarate + H2O <=> L-Malate in the cytosol. Fumarase (EC 4.2.1.2), encoded by CS_bin_1_GM000874.

Genes: CS_bin_1_GM001809, CS_bin_1_GM000024, CS_bin_1_GM000896, CS_bin_1_GM001143, CS_bin_1_GM001720, CS_bin_1_GM000874, CS_bin_1_GM001292, CS_bin_1_GM001436, CS_bin_1_GM001293, CS_bin_1_GM001764, CS_bin_1_GM000908, CS_bin_1_GM000909

Subsystem: Citric Acid Cycle